AGORA2 Staphylococcus aureus M1036: Pentose phosphate pathway
Organism: Staphylococcus aureus M1036
20 reactions and 19 genes.

1. Deoxyribokinase, EC 2.7.1.15
   ATP + 2-deoxy-D-ribose → 2-deoxy-D-ribose 5-phosphate(2-) + ADP + proton  (cytosol)
   Genes: U59_RS17125
   Rhea 30874; KEGG R02750; MetaNetX MNXR97781

2. 2-Deoxy-D-ribose-5-phosphate acetaldehyde-lyase, EC 4.1.2.4
   2-deoxy-D-ribose 5-phosphate(2-) ⇌ Acetaldehyde + Glyceraldehyde 3-phosphate  (cytosol)
   Genes: U59_RS13010 or U59_RS16485
   MetaNetX MNXR50871

3. Transaldolase, EC 2.2.1.2
   Glyceraldehyde 3-phosphate + Sedoheptulose 7-phosphate ⇌ D-Erythrose 4-phosphate + D-Fructose 6-phosphate  (cytosol)
   Genes: 1158711.3.1385_41.peg
   KEGG R01827; MetaNetX MNXR104715

4. Sedoheptulose 1,7-bisphosphate D-glyceraldehyde-3-phosphate-lyase, EC 4.1.2.13
   Sedoheptulose 1,7-bisphosphate ⇌ Dihydroxyacetone phosphate + D-Erythrose 4-phosphate  (cytosol)
   Genes: U59_RS12950 or U59_RS15315
   MetaNetX MNXR2186

5. Transketolase, EC 2.2.1.1
   D-Erythrose 4-phosphate + D-xylulose 5-phosphate(2-) ⇌ D-Fructose 6-phosphate + Glyceraldehyde 3-phosphate  (cytosol)
   Genes: 1158711.3.887_42.peg
   KEGG R01830; MetaNetX MNXR104869

6. Transketolase, EC 2.2.1.1
   alpha-D-Ribose 5-phosphate + D-xylulose 5-phosphate(2-) ⇌ Glyceraldehyde 3-phosphate + Sedoheptulose 7-phosphate  (cytosol)
   Genes: 1158711.3.887_42.peg
   MetaNetX MNXR104868

7. ATPSedoheptulose 7-phosphate 1-phosphotransferase, EC 2.7.1.11
   ATP + Sedoheptulose 7-phosphate → ADP + proton + Sedoheptulose 1,7-bisphosphate  (cytosol)
   Genes: U59_RS10770
   MetaNetX MNXR4174

8. 2-Deoxy-D-Ribose 1-Phosphate 1, 5-Phosphomutase Ec:5.4.2.7
   2-Deoxy-D-ribose 1-phosphate ⇌ 2-deoxy-D-ribose 5-phosphate(2-)  (cytosol)
   Genes: U59_RS16490
   MetaNetX MNXR4396

9. glucose 6-phosphate dehydrogenase
   D-Glucose 6-phosphate + Nicotinamide adenine dinucleotide phosphate → 6-phospho-D-glucono-1,5-lactone + proton + Nicotinamide adenine dinucleotide phosphate - reduced  (cytosol)
   Genes: U59_RS09825

10. 6-Phosphogluconolactonase, EC 3.1.1.31
   6-phospho-D-glucono-1,5-lactone + Water → 6-Phospho-D-gluconate + proton  (cytosol)
   Genes: 1158711.3.1528_32.peg
   Rhea 12559; KEGG R02035; MetaNetX MNXR102539

11. Phosphogluconate Dehydrogenase, EC 1.1.1.351, 1.1.1.44
   6-Phospho-D-gluconate + Nicotinamide adenine dinucleotide phosphate → Carbon dioxide + Nicotinamide adenine dinucleotide phosphate - reduced + D-ribulose 5-phosphate(2-)  (cytosol)
   Genes: 1158711.3.1119_18.peg
   Rhea 10119; KEGG R01528; MetaNetX MNXR100389

12. Ribulose 5-Phosphate 3-Epimerase, EC 5.1.3.1
   D-ribulose 5-phosphate(2-) ⇌ D-xylulose 5-phosphate(2-)  (cytosol)
   Genes: U59_RS08120
   KEGG R01529; MetaNetX MNXR104083

13. Ribose-5-Phosphate Isomerase, EC 5.3.1.6
   alpha-D-Ribose 5-phosphate ⇌ D-ribulose 5-phosphate(2-)  (cytosol)
   Genes: U59_RS13985
   MetaNetX MNXR104084

14. gluconokinase, EC 2.7.1.12
   ATP + D-gluconate → 6-Phospho-D-gluconate + ADP + proton  (cytosol)
   Genes: U59_RS14810
   Rhea 19436; KEGG R01737; MetaNetX MNXR100390

15. Phosphopentomutase, EC 5.4.2.-, 5.4.2.2, 5.4.2.7
   alpha-D-Ribose 1-phosphate ⇌ alpha-D-Ribose 5-phosphate  (cytosol)
   Genes: U59_RS16490
   MetaNetX MNXR103115

16. Phosphoribosylpyrophosphate Synthetase, EC 2.7.6.1
   ATP + alpha-D-Ribose 5-phosphate ⇌ AMP + proton + 5-Phospho-alpha-D-ribose 1-diphosphate  (cytosol)
   Genes: U59_RS04705
   MetaNetX MNXR103215

17. Ribokinase, EC 2.7.1.15
   ATP + D-ribose → ADP + proton + alpha-D-Ribose 5-phosphate  (cytosol)
   Genes: U59_RS17125
   MetaNetX MNXR103431

18. D-Ribulokinase, EC 2.7.1.47
   ATP + D-ribulose → ADP + proton + D-ribulose 5-phosphate(2-)  (cytosol)
   Genes: U59_RS05025

19. L-ribulokinase (L-ribulose), EC 2.7.1.16
   ATP + L-Ribulose → ADP + proton + L-Ribulose 5-phosphate  (cytosol)
   Genes: U59_RS05025
   MetaNetX MNXR5448

20. Xylitol Dehydrogenase (D-Xyulose-Forming), EC 1.1.1.9
   Nicotinamide adenine dinucleotide + xylitol ⇌ proton + Nicotinamide adenine dinucleotide - reduced + D-xylulose  (cytosol)
   Genes: U59_RS17065 or U59_RS17045
   MetaNetX MNXR84426

Genes: U59_RS17125, U59_RS13010, U59_RS16485, U59_RS12950, U59_RS15315, U59_RS09825, 1158711.3.1119_18.peg, U59_RS14810, U59_RS10770, 1158711.3.1528_32.peg, U59_RS16490, U59_RS04705, U59_RS05025, U59_RS08120, U59_RS13985, 1158711.3.1385_41.peg, 1158711.3.887_42.peg, U59_RS17065, U59_RS17045